AGORA2 Bacillus cereus BAG6O 2: Bile acid metabolism
Organism: Bacillus cereus BAG6O 2
4 reactions and 18 genes.

- 7alpha,12alpha-Dihydroxy-3-oxochol-4-enoate <-> Water + 12alpha-Hydroxy-3-oxochola-4,6-dienoate in the cytosol. 7alpha,12alpha-dihydroxy-3-oxochol-4-enoate hydro-lyase, encoded by WP_002112796.1.
- Glycodeoxycholic Acid + Water -> deoxycholic acid + Glycine + proton in the extracellular space. Glycodeoxycholate hydrolysis by bile salt hydrolase (EC 3.5.1.24), encoded by IEM_RS13155 or WP_002202423.1 or WP_002111162.1 or IEM_RS15630 or WP_002114838.1 or IEM_RS27800 or IEM_RS28790 or IEM_RS27705 or IEM_RS05595 or WP_002112326.1 or IEM_RS13355 or WP_002202104.1 or WP_033714126.1 or IEM_RS10830 or WP_002149378.1.
- 3alpha,7alpha,12alpha,24-Tetrahydroxy-5beta-cholestanoyl-CoA + Nicotinamide adenine dinucleotide <-> 3alpha,7alpha,12alpha-trihydroxy-24-oxo-5beta-cholestan-26-oyl-CoA(4-) + proton + Nicotinamide adenine dinucleotide - reduced in the cytosol. rxn03289, encoded by WP_002112693.1 or IEM_RS12390.
- Water + Taurodeoxycholic acid -> deoxycholic acid + Taurine in the extracellular space. Taurodeoxycholate hydrolysis by bile salt hydrolase (EC 3.5.1.24), encoded by IEM_RS13355 or WP_002202104.1 or IEM_RS10830 or WP_033714126.1 or WP_002149378.1 or WP_002112326.1 or WP_002114838.1 or IEM_RS27800 or IEM_RS28790 or IEM_RS27705 or IEM_RS05595 or IEM_RS13155 or WP_002111162.1 or WP_002202423.1 or IEM_RS15630.

Genes: WP_002112796.1, IEM_RS13155, WP_002202423.1, WP_002111162.1, IEM_RS15630, WP_002114838.1, IEM_RS27800, IEM_RS28790, IEM_RS27705, IEM_RS05595, WP_002112326.1, IEM_RS13355, WP_002202104.1, WP_033714126.1, IEM_RS10830, WP_002149378.1, WP_002112693.1, IEM_RS12390